new_model_v2 (LewisLabUCSD/celegans_reconciliation): thioredoxin pathway
Organism: an organism or community that the file does not name
5 reactions and 4 genes.

reaction | equation | compartment | EC | gene rule | PMID
Thioredoxin reductase (NADPH) | H+ + NADPH + Oxidized thioredoxin => NADP+ + 2 Reduced thioredoxin | nucleus | 1.8.1.9 | C06G3.7 | -
peroxiredoxin | Hydrogen peroxide + 2 Reduced thioredoxin => 2 H2O + Oxidized thioredoxin | cytosol | 1.11.1.15 | (R07E5.2) or (F09E5.15) | -
Thioredoxin reductase (NADPH) | H+ + NADPH + Oxidized thioredoxin => NADP+ + 2 Reduced thioredoxin | cytosol | 1.8.1.9 | (ZK637.10) or (C06G3.7) or (C06G3.7) | 16780799
peroxiredoxin | 2 Reduced thioredoxin + Hydrogen peroxide => 2 H2O + Oxidized thioredoxin | mitochondrion | 1.11.1.15 | R07E5.2 | -
Thioredoxin reductase (NADPH) | H+ + NADPH + Oxidized thioredoxin => NADP+ + 2 Reduced thioredoxin | mitochondrion | 1.8.1.9 | ZK637.10 | 16780799

Genes: R07E5.2, F09E5.15, ZK637.10, C06G3.7